One subsystem of No description (dengxiao01/model_contorl), a genome-scale metabolic model of Neisseria gonorrhoeae FA 1090: 3 reactions and 3 genes.
The model file names no subsystems; reactions are grouped by the subsystem or pathway that their identifiers have in BiGG, VMH, KEGG or MetaCyc, so a group may be only a fragment of its pathway.

1. mnxr145320, EC 1.1.1.86
   (2R,3R)-2,3-dihydroxy-3-methylpentanoate + NADP(+) <-> H(+) + (S)-2-ethyl-2-hydroxy-3-oxobutanoate + NADPH  (generic compartment 1)
   Genes: ilvC;NGO1233
   Rhea 13493, 13494; MetaNetX MNXR145320

2. mnxr188277, EC 2.3.3.13, 4.1.3.12
   acetyl-CoA + 3-methyl-2-oxobutanoate + H2O <-> H(+) + CoA + (2S)-2-isopropylmalate  (generic compartment 1)
   Genes: leuA;NGO0848
   Rhea 21524, 21525; KEGG R01213; MetaNetX MNXR188277

3. mnxr97358, EC 4.2.1.9
   3-methyl-2-oxobutanoate + H2O <-> (2R)-2,3-dihydroxy-3-methylbutanoate  (generic compartment 1)
   Genes: ilvD;NGO0809
   Rhea 20936, 20937; KEGG R01209, R04441; MetaNetX MNXR97358

Genes: ilvC;NGO1233, leuA;NGO0848, ilvD;NGO0809

Subsystem: Valine, leucine, and isoleucine metabolism